Pyruvate metabolism in Lactobacillus acetotolerans
Subsystem of Lactobacillus acetotolerans strain UBA1029 (Tjmoutinho/Lactobacillus), a genome-scale metabolic model of Lactobacillus acetotolerans. It holds 4 reactions and 6 genes.
The model file names no subsystems; reactions are grouped by the subsystem or pathway that their identifiers have in BiGG, VMH, KEGG or MetaCyc, so a group may be only a fragment of its pathway.

reaction | equation | compartment | EC | gene rule | PMID
oxaloacetate carboxy-lyase (pyruvate-forming) | Oxaloacetate + H+ -> CO2 + Pyruvate | cytosol | 1.1.1.38, 1.1.1.40, 4.1.1.112 | 1600_._10_._peg_._647 | -
Pyruvate:oxygen 2-oxidoreductase (phosphorylating) | O2 + Phosphate + Pyruvate + H+ -> CO2 + H2O2 + Acetylphosphate | cytosol | 1.2.3.3 | 1600_._10_._peg_._1361 | -
(S)-Lactate:ferricytochrome-c 2-oxidoreductase | 2 Cytochrome c3+ + L-Lactate <-> Pyruvate + 2 H+ + 2 Cytochrome c2+ | cytosol | 1.1.2.3 | 1600_._10_._peg_._1295 or 1600_._10_._peg_._6 or 1600_._10_._peg_._818 | -
(S)-lactate acetaldehyde-lyase (formate-forming) | L-Lactate <-> Formate + Acetaldehyde | cytosol | 4.1.2.36 | 1600_._10_._peg_._365 | -